# Metabolic pathways - Pseudalkalibacillus nanhaiensis (part 2 of 4)
KEGG pathway pnh01100
Organism: Pseudalkalibacillus nanhaiensis (Prokaryotes > Bacteria > Bacilli > Pseudalkalibacillus)
Projected from a reference pathway through KEGG orthologs, so not all of it need apply to this organism.
Only part of this genome's gene assignments is listed here.

UDP-MurNAc biosynthesis, Fru-6P => UDP-MurNAc (module M00995, complete in this genome)
6) UDP-N-acetyl-3-(1-carboxyvinyl)-D-glucosamine <=> UDP-N-acetylmuramate. UDP-N-acetylmuramate + NAD+ <=> UDP-N-acetyl-3-(1-carboxyvinyl)-D-glucosamine + NADH + H+ (R03191, EC 1.3.1.98). Catalysed by UDP-N-acetylmuramate dehydrogenase: murB (V1497_07810). Alternatively: UDP-N-acetylmuramate + NADP+ <=> UDP-N-acetyl-3-(1-carboxyvinyl)-D-glucosamine + NADPH + H+ (R03192, EC 1.3.1.98). Catalysed by UDP-N-acetylmuramate dehydrogenase: murB.

Shikimate pathway, phosphoenolpyruvate + erythrose-4P => chorismate (module M00022, complete in this genome)
1) Phosphoenolpyruvate + D-Erythrose 4-phosphate <=> 2-Dehydro-3-deoxy-D-arabino-heptonate 7-phosphate. Reaction R01826.
2) 2-Dehydro-3-deoxy-D-arabino-heptonate 7-phosphate <=> 3-Dehydroquinate. 2-Dehydro-3-deoxy-D-arabino-heptonate 7-phosphate <=> 3-Dehydroquinate + Orthophosphate (R03083, EC 4.2.3.4). Catalysed by 3-dehydroquinate synthase: aroB (V1497_10815).
3) 3-Dehydroquinate <=> 3-Dehydroshikimate. 3-Dehydroquinate <=> 3-Dehydroshikimate + H2O (R03084, EC 4.2.1.10). Catalysed by 3-dehydroquinate dehydratase II: aroQ (V1497_11815).
4) 3-Dehydroshikimate <=> Shikimate. Shikimate + NADP+ <=> 3-Dehydroshikimate + NADPH + H+ (R02413, EC 1.1.1.25). Catalysed by shikimate dehydrogenase: aroE (V1497_12685).
5) Shikimate <=> Shikimate 3-phosphate. Reaction R02412.
6) Shikimate 3-phosphate <=> 5-O-(1-Carboxyvinyl)-3-phosphoshikimate. Phosphoenolpyruvate + Shikimate 3-phosphate <=> Orthophosphate + 5-O-(1-Carboxyvinyl)-3-phosphoshikimate (R03460, EC 2.5.1.19). Catalysed by 3-phosphoshikimate 1-carboxyvinyltransferase: aroA (V1497_10805).
7) 5-O-(1-Carboxyvinyl)-3-phosphoshikimate <=> Chorismate. 5-O-(1-Carboxyvinyl)-3-phosphoshikimate <=> Chorismate + Orthophosphate (R01714, EC 4.2.3.5). Catalysed by chorismate synthase: aroC (V1497_10820).

Pentose phosphate pathway, non-oxidative phase, fructose-6P => ribose-5P (module M00007, complete in this genome)
1) D-Fructose 6-phosphate + D-Glyceraldehyde 3-phosphate <=> D-Erythrose 4-phosphate + D-Xylulose 5-phosphate (R01067, EC 2.2.1.1). Catalysed by transketolase: tkt (V1497_08875).
2) D-Erythrose 4-phosphate + D-Fructose 6-phosphate <=> Sedoheptulose 7-phosphate + D-Glyceraldehyde 3-phosphate. Sedoheptulose 7-phosphate + D-Glyceraldehyde 3-phosphate <=> D-Erythrose 4-phosphate + D-Fructose 6-phosphate (R08575, EC 2.2.1.2). Catalysed by transaldolase: fsa (V1497_17805).
3) Sedoheptulose 7-phosphate + D-Glyceraldehyde 3-phosphate <=> D-Ribose 5-phosphate + D-Xylulose 5-phosphate (R01641, EC 2.2.1.1). Catalysed by transketolase: tkt.
4) D-Xylulose 5-phosphate <=> D-Ribulose 5-phosphate. D-Ribulose 5-phosphate <=> D-Xylulose 5-phosphate (R01529, EC 5.1.3.1). Catalysed by ribulose-phosphate 3-epimerase: rpe (V1497_08045).
5) D-Ribulose 5-phosphate <=> D-Ribose 5-phosphate. D-Ribose 5-phosphate <=> D-Ribulose 5-phosphate (R01056, EC 5.3.1.6). Catalysed by ribose 5-phosphate isomerase B: rpiB (V1497_17720).

Histidine degradation, histidine => N-formiminoglutamate => glutamate (module M00045, complete in this genome)
1) L-Histidine <=> Urocanate. L-Histidine <=> Urocanate + Ammonia (R01168, EC 4.3.1.3). Catalysed by histidine ammonia-lyase: hutH (V1497_04135).
2) Urocanate <=> 4-Imidazolone-5-propanoate. 4-Imidazolone-5-propanoate <=> Urocanate + H2O (R02914, EC 4.2.1.49). Catalysed by urocanate hydratase: hutU (V1497_04140).
3) 4-Imidazolone-5-propanoate <=> N-Formimino-L-glutamate. 4-Imidazolone-5-propanoate + H2O <=> N-Formimino-L-glutamate (R02288, EC 3.5.2.7). Catalysed by imidazolonepropionase: hutI (V1497_04145).
4) N-Formimino-L-glutamate <=> N-Formyl-L-glutamate. Reaction R02286.
5) N-Formyl-L-glutamate <=> L-Glutamate. Reaction R00525.
  Alternative to steps 4-5: N-Formimino-L-glutamate <=> L-Glutamate. N-Formimino-L-glutamate + H2O <=> L-Glutamate + Formamide (R02285, EC 3.5.3.8). Catalysed by formiminoglutamase: hutG (V1497_04150).

Citrate cycle, second carbon oxidation, 2-oxoglutarate => oxaloacetate (module M00011, complete in this genome)
1) 2-Oxoglutarate + Enzyme N6-(lipoyl)lysine => [Dihydrolipoyllysine-residue succinyltransferase] S-succinyldihydrolipoyllysine. Reaction R00621 then R03316 or R01700.
2) [Dihydrolipoyllysine-residue succinyltransferase] S-succinyldihydrolipoyllysine => Succinyl-CoA + Enzyme N6-(dihydrolipoyl)lysine. Succinyl-CoA + Enzyme N6-(dihydrolipoyl)lysine <=> CoA + [Dihydrolipoyllysine-residue succinyltransferase] S-succinyldihydrolipoyllysine (R02570, EC 2.3.1.61). Catalysed by 2-oxoglutarate dehydrogenase E2 component (dihydrolipoamide succinyltransferase): odhB (V1497_10385).
3) Enzyme N6-(dihydrolipoyl)lysine <=> Enzyme N6-(lipoyl)lysine. Enzyme N6-(dihydrolipoyl)lysine + NAD+ <=> Enzyme N6-(lipoyl)lysine + NADH + H+ (R07618, EC 1.8.1.4). Catalysed by dihydrolipoyl dehydrogenase: lpdA (V1497_03920), lpdA (V1497_07440), lpdA (V1497_11645).
4) Succinyl-CoA <=> Succinate. ATP + Succinate + CoA <=> ADP + Orthophosphate + Succinyl-CoA (R00405, EC 6.2.1.5). Catalysed by succinyl-CoA synthetase alpha subunit: sucD (V1497_08210); succinyl-CoA synthetase beta subunit: sucC (V1497_08205).
5) Succinate <=> Fumarate. Quinone + Succinate <=> Hydroquinone + Fumarate (R02164, EC 1.3.5.1). Catalysed by succinate dehydrogenase flavoprotein subunit: sdhA (V1497_13605); succinate dehydrogenase iron-sulfur subunit: sdhB (V1497_13600).
6) Fumarate <=> (S)-Malate. Reaction R01082.
7) (S)-Malate <=> Oxaloacetate. Reaction R00342 (mdh), as in step 6 of module M00012.

Pantothenate biosynthesis, valine/L-aspartate => pantothenate (module M00119, complete in this genome)
1) L-Valine <=> 3-Methyl-2-oxobutanoic acid. Reaction R01214 (ilvE), as in step 5 of module M00019.
2) 3-Methyl-2-oxobutanoic acid <=> 2-Dehydropantoate. 5,10-Methylenetetrahydrofolate + 3-Methyl-2-oxobutanoic acid + H2O <=> Tetrahydrofolate + 2-Dehydropantoate (R01226, EC 2.1.2.11). Catalysed by 3-methyl-2-oxobutanoate hydroxymethyltransferase: panB (V1497_10710).
3) 2-Dehydropantoate <=> (R)-Pantoate. Reaction R02472.
4) New starting compound: L-Aspartate <=> beta-Alanine. L-Aspartate <=> beta-Alanine + CO2 (R00489, EC 4.1.1.11). Catalysed by aspartate 1-decarboxylase: panD (V1497_10700).
5) (R)-Pantoate + beta-Alanine <=> Pantothenate. ATP + (R)-Pantoate + beta-Alanine <=> AMP + Diphosphate + Pantothenate (R02473, EC 6.3.2.1). Catalysed by pantoate--beta-alanine ligase: panC (V1497_10705).

Tryptophan biosynthesis, chorismate => tryptophan (module M00023, complete in this genome)
1) Chorismate <=> Anthranilate. Chorismate + Ammonia <=> Anthranilate + Pyruvate + H2O (R00985, EC 4.1.3.27). Catalysed by anthranilate synthase: V1497_10060. Alternatively: Chorismate + L-Glutamine <=> Anthranilate + Pyruvate + L-Glutamate (R00986, EC 4.1.3.27). Catalysed by anthranilate synthase: V1497_10060.
2) Anthranilate <=> N-(5-Phospho-D-ribosyl)anthranilate. Reaction R01073.
3) N-(5-Phospho-D-ribosyl)anthranilate <=> 1-(2-Carboxyphenylamino)-1-deoxy-D-ribulose 5-phosphate. Reaction R03509.
4) 1-(2-Carboxyphenylamino)-1-deoxy-D-ribulose 5-phosphate <=> Indoleglycerol phosphate. Reaction R03508.
5) Indoleglycerol phosphate <=> L-Tryptophan. L-Serine + Indoleglycerol phosphate <=> L-Tryptophan + D-Glyceraldehyde 3-phosphate + H2O (R02722, EC 4.2.1.20). Catalysed by tryptophan synthase alpha chain: trpA (V1497_10050); tryptophan synthase beta chain: trpB (V1497_10045).

Leucine biosynthesis, 2-oxoisovalerate => 2-oxoisocaproate (module M00432, complete in this genome)
1) 3-Methyl-2-oxobutanoic acid + Acetyl-CoA <=> alpha-Isopropylmalate. Reaction R01213.
2) alpha-Isopropylmalate => (2R,3S)-3-Isopropylmalate. alpha-Isopropylmalate <=> 2-Isopropylmaleate + H2O (R03968, EC 4.2.1.33). Catalysed by 3-isopropylmalate/(R)-2-methylmalate dehydratase large subunit: leuC (V1497_01640); 3-isopropylmalate/(R)-2-methylmalate dehydratase small subunit: leuD (V1497_01645). Then: (2R,3S)-3-Isopropylmalate <=> 2-Isopropylmaleate + H2O (R04001, EC 4.2.1.33). Catalysed by 3-isopropylmalate/(R)-2-methylmalate dehydratase large subunit: leuC; 3-isopropylmalate/(R)-2-methylmalate dehydratase small subunit: leuD.
3) (2R,3S)-3-Isopropylmalate <=> 4-Methyl-2-oxopentanoate. (2R,3S)-3-Isopropylmalate + NAD+ <=> (2S)-2-Isopropyl-3-oxosuccinate + NADH + H+ (R04426, EC 1.1.1.85). Catalysed by 3-isopropylmalate dehydrogenase: leuB (V1497_01635). Then: 4-Methyl-2-oxopentanoate + CO2 <=> (2S)-2-Isopropyl-3-oxosuccinate (R01652). Non-enzymatic.

Cysteine biosynthesis, serine => cysteine (module M00021, complete in this genome)
1) L-Serine <=> O-Acetyl-L-serine. L-Serine + Acetyl-CoA <=> O-Acetyl-L-serine + CoA (R00586, EC 2.3.1.30). Catalysed by serine O-acetyltransferase: epsC (V1497_00655).
2) O-Acetyl-L-serine + Hydrogen sulfide <=> L-Cysteine. O-Acetyl-L-serine + Hydrogen sulfide <=> L-Cysteine + Acetate (R00897, EC 2.5.1.47). Catalysed by cysteine synthase: cysK (V1497_00465), cysK (V1497_14355).

Adenine ribonucleotide biosynthesis, IMP => ADP,ATP (module M00049, complete in this genome)
1) IMP <=> N6-(1,2-Dicarboxyethyl)-AMP. Reaction R01135.
2) N6-(1,2-Dicarboxyethyl)-AMP <=> AMP. N6-(1,2-Dicarboxyethyl)-AMP <=> Fumarate + AMP (R01083, EC 4.3.2.2). Catalysed by adenylosuccinate lyase: purB.
3) AMP => ADP. Reaction R00127 or R00333.
4) ADP <=> ATP. ATP + NDP <=> ADP + Nucleoside triphosphate (R00331, EC 2.7.4.6). Catalysed by nucleoside-diphosphate kinase: ndk (V1497_10830).

Proline biosynthesis, glutamate => proline (module M00015, complete in this genome)
1) L-Glutamate <=> L-Glutamyl 5-phosphate. ATP + L-Glutamate <=> ADP + L-Glutamyl 5-phosphate (R00239, EC 2.7.2.11). Catalysed by glutamate 5-kinase: proB (V1497_03300).
2) L-Glutamyl 5-phosphate <=> L-Glutamate 5-semialdehyde. Reaction R03313.
3) L-Glutamate 5-semialdehyde <=> (S)-1-Pyrroline-5-carboxylate. L-Glutamate 5-semialdehyde <=> (S)-1-Pyrroline-5-carboxylate + H2O (R03314). Non-enzymatic.
4) (S)-1-Pyrroline-5-carboxylate <=> L-Proline. L-Proline + NADP+ <=> (S)-1-Pyrroline-5-carboxylate + NADPH + H+ (R01251, EC 1.5.1.2). Catalysed by pyrroline-5-carboxylate reductase: proC (V1497_03305), proC (V1497_09870), proC (V1497_11485).

Phosphate acetyltransferase-acetate kinase pathway, acetyl-CoA => acetate (module M00579, complete in this genome)
1) Acetyl-CoA <=> Acetyl phosphate. Acetyl-CoA + Orthophosphate <=> CoA + Acetyl phosphate (R00230, EC 2.3.1.8). Catalysed by phosphate acetyltransferase: pta (V1497_17970); putative phosphotransacetylase: pduL (V1497_05660).
2) Acetyl phosphate <=> Acetate. ATP + Acetate <=> ADP + Acetyl phosphate (R00315, EC 2.7.2.1). Catalysed by acetate kinase: V1497_13995.

Heme biosynthesis, plants and bacteria, glutamate => heme (module M00121, partly present)
1) L-Glutamate <=> L-Glutamyl-tRNA(Glu). tRNA(Glu) + L-Glutamate + ATP <=> L-Glutamyl-tRNA(Glu) + Diphosphate + AMP (R05578, EC 6.1.1.24). Catalysed by nondiscriminating glutamyl-tRNA synthetase: gltX (V1497_00650).
2) L-Glutamyl-tRNA(Glu) <=> (S)-4-Amino-5-oxopentanoate. L-Glutamyl-tRNA(Glu) + NADPH + H+ <=> (S)-4-Amino-5-oxopentanoate + tRNA(Glu) + NADP+ (R04109, EC 1.2.1.70). Catalysed by glutamyl-tRNA reductase: hemA (V1497_13470).
3) (S)-4-Amino-5-oxopentanoate <=> 5-Aminolevulinate. Reaction R02272.
4) 5-Aminolevulinate <=> Porphobilinogen. 2 5-Aminolevulinate <=> Porphobilinogen + 2 H2O (R00036, EC 4.2.1.24). Catalysed by porphobilinogen synthase: hemB (V1497_13450).
5) Porphobilinogen <=> Hydroxymethylbilane. 4 Porphobilinogen + H2O <=> Hydroxymethylbilane + 4 Ammonia (R00084, EC 2.5.1.61). Catalysed by hydroxymethylbilane synthase: hemC (V1497_13460).
6) Hydroxymethylbilane <=> Uroporphyrinogen III. Reaction R03165.
7) Uroporphyrinogen III <=> Coproporphyrinogen III. Uroporphyrinogen III <=> Coproporphyrinogen III + 4 CO2 (R03197, EC 4.1.1.37). Catalysed by uroporphyrinogen decarboxylase: hemE (V1497_03630).
8) Coproporphyrinogen III <=> Protoporphyrinogen IX. Coproporphyrinogen III + Oxygen <=> Protoporphyrinogen IX + 2 CO2 + 2 H2O (R03220, EC 1.3.3.3). Catalysed by coproporphyrinogen III oxidase: hemF (V1497_18335). Alternatively: Coproporphyrinogen III + 2 S-Adenosyl-L-methionine <=> Protoporphyrinogen IX + 2 CO2 + 2 L-Methionine + 2 5'-Deoxyadenosine (R06895, EC 1.3.98.3). Catalysed by oxygen-independent coproporphyrinogen III oxidase: hemW (V1497_12605).
9) Protoporphyrinogen IX <=> Protoporphyrin. Protoporphyrinogen IX + 3 Oxygen <=> Protoporphyrin + 3 Hydrogen peroxide (R03222, EC 1.3.3.4). Catalysed by protoporphyrinogen/coproporphyrinogen III oxidase: hemY (V1497_03640).
10) Protoporphyrin <=> Heme. Protoporphyrin + Fe2+ <=> Heme + 2 H+ (R00310, EC 4.98.1.1). Catalysed by protoporphyrin/coproporphyrin ferrochelatase: hemH (V1497_03635).

Heme biosynthesis, bacteria, glutamyl-tRNA => coproporphyrin III => heme (module M00926, partly present)
1) L-Glutamyl-tRNA(Glu) <=> (S)-4-Amino-5-oxopentanoate. Reaction R04109 (hemA), as in step 2 of module M00121.
2) (S)-4-Amino-5-oxopentanoate <=> 5-Aminolevulinate. Reaction R02272.
3) 5-Aminolevulinate <=> Porphobilinogen. Reaction R00036 (hemB), as in step 4 of module M00121.
4) Porphobilinogen <=> Hydroxymethylbilane. Reaction R00084 (hemC), as in step 5 of module M00121.
5) Hydroxymethylbilane <=> Uroporphyrinogen III. Reaction R03165.
6) Uroporphyrinogen III <=> Coproporphyrinogen III. Reaction R03197 (hemE), as in step 7 of module M00121.
7) Coproporphyrinogen III <=> Coproporphyrin III. Coproporphyrinogen III + 3 Oxygen <=> Coproporphyrin III + 3 Hydrogen peroxide (R04178, EC 1.3.3.15). Catalysed by protoporphyrinogen/coproporphyrinogen III oxidase: hemY.
8) Coproporphyrin III <=> Fe-coproporphyrin III. Fe-coproporphyrin III + 2 H+ <=> Coproporphyrin III + Fe2+ (R11329, EC 4.99.1.9). Catalysed by protoporphyrin/coproporphyrin ferrochelatase: hemH.
9) Fe-coproporphyrin III <=> Heme. Reaction R11522.

NAD biosynthesis, tryptophan => quinolinate => NAD (module M00912, partly present)
1) L-Tryptophan <=> L-Formylkynurenine. L-Tryptophan + Oxygen <=> L-Formylkynurenine (R00678, EC 1.13.11.11). Catalysed by tryptophan 2,3-dioxygenase: kynA (V1497_14935).
2) L-Formylkynurenine <=> L-Kynurenine. L-Formylkynurenine + H2O <=> Formate + L-Kynurenine (R01959, EC 3.5.1.9). Catalysed by arylformamidase: kynB (V1497_17480).
3) L-Kynurenine <=> 3-Hydroxy-L-kynurenine. Reaction R01960.
4) 3-Hydroxy-L-kynurenine <=> 3-Hydroxyanthranilate. 3-Hydroxy-L-kynurenine + H2O <=> 3-Hydroxyanthranilate + L-Alanine (R02668, EC 3.7.1.3). Catalysed by kynureninase: kynU (V1497_14940).
5) 3-Hydroxyanthranilate <=> 2-Amino-3-carboxymuconate semialdehyde. Reaction R02665.
6) 2-Amino-3-carboxymuconate semialdehyde <=> Quinolinate. Quinolinate + H2O <=> 2-Amino-3-carboxymuconate semialdehyde (R04293). Non-enzymatic.
7) Quinolinate <=> Nicotinate D-ribonucleotide. Nicotinate D-ribonucleotide + Diphosphate + CO2 <=> Quinolinate + 5-Phospho-alpha-D-ribose 1-diphosphate (R03348, EC 2.4.2.19). Catalysed by nicotinate-nucleotide pyrophosphorylase (carboxylating): nadC (V1497_04625).
8) Nicotinate D-ribonucleotide <=> Deamino-NAD+. Reaction R03005.
9) Deamino-NAD+ <=> NAD+. ATP + Deamino-NAD+ + Ammonia <=> AMP + Diphosphate + NAD+ (R00189, EC 6.3.1.5). Catalysed by NAD+ synthase: nadE (V1497_01250).

Methylcitrate cycle (module M00982, partly present)
1) Oxaloacetate + Propanoyl-CoA <=> 2-Methylcitrate. 2-Methylcitrate + CoA <=> Propanoyl-CoA + Oxaloacetate + H2O (R00931, EC 2.3.3.5). Catalysed by 2-methylcitrate synthase: citZ.
2) 2-Methylcitrate <=> 2-Methyl-trans-aconitate. Reaction R11263.
3) 2-Methyl-trans-aconitate <=> (Z)-But-2-ene-1,2,3-tricarboxylate. Reaction R11264.
4) (Z)-But-2-ene-1,2,3-tricarboxylate <=> (2S,3R)-3-Hydroxybutane-1,2,3-tricarboxylate. (2S,3R)-3-Hydroxybutane-1,2,3-tricarboxylate <=> (Z)-But-2-ene-1,2,3-tricarboxylate + H2O (R04425, EC 4.2.1.99). Catalysed by aconitate hydratase A / 2-methylisocitrate dehydratase: acnA.
5) (2S,3R)-3-Hydroxybutane-1,2,3-tricarboxylate <=> Succinate. (2S,3R)-3-Hydroxybutane-1,2,3-tricarboxylate <=> Pyruvate + Succinate (R00409, EC 4.1.3.30). Catalysed by isocitrate/methylisocitrate lyase: aceA.
6) Succinate <=> Fumarate. Reaction R02164 (sdhA, sdhB), as in step 5 of module M00011.
7) Fumarate <=> (S)-Malate. Reaction R01082.
8) (S)-Malate <=> Oxaloacetate. Reaction R00342 (mdh), as in step 6 of module M00012.

Deoxyribonucleotide biosynthesis, ADP/GDP/CDP/UDP => dATP/dGTP/dCTP/dUTP (module M00053, partly present)
1) ADP <=> dADP. Reaction R02017.
2) dADP <=> dATP. ATP + dADP <=> ADP + dATP (R01137, EC 2.7.4.6). Catalysed by nucleoside-diphosphate kinase: ndk.
3) New starting compound: GDP <=> dGDP. Reaction R02019.
4) dGDP <=> dGTP. ATP + dGDP <=> ADP + dGTP (R01857, EC 2.7.4.6). Catalysed by nucleoside-diphosphate kinase: ndk.
5) New starting compound: CDP <=> dCDP. Reaction R02024.
6) dCDP <=> dCTP. ATP + dCDP <=> ADP + dCTP (R02326, EC 2.7.4.6). Catalysed by nucleoside-diphosphate kinase: ndk.
7) New starting compound: UDP <=> dUDP. Reaction R02018.
8) dUDP <=> dUTP. ATP + dUDP <=> ADP + dUTP (R02331, EC 2.7.4.6). Catalysed by nucleoside-diphosphate kinase: ndk.

NAD biosynthesis, aspartate => quinolinate => NAD (module M00115, partly present)
1) L-Aspartate <=> Iminoaspartate. L-Aspartate + Oxygen <=> Iminoaspartate + Hydrogen peroxide (R00481, EC 1.4.3.16). Catalysed by L-aspartate oxidase: nadB (V1497_04620).
2) Iminoaspartate <=> Quinolinate. Quinolinate + 2 H2O + Orthophosphate <=> Iminoaspartate + Glycerone phosphate (R04292, EC 2.5.1.72). Catalysed by quinolinate synthase: nadA (V1497_04630).
3) Quinolinate <=> Nicotinate D-ribonucleotide. Reaction R03348 (nadC), as in step 7 of module M00912.
4) Nicotinate D-ribonucleotide <=> Deamino-NAD+. Reaction R03005.
5) Deamino-NAD+ <=> NAD+. Reaction R00189 (nadE), as in step 9 of module M00912.

Glycine cleavage system (module M00621, partly present)
1) Glycine + Lipoylprotein <=> [Protein]-S8-aminomethyldihydrolipoyllysine + CO2 (R03425, EC 1.4.4.2). Catalysed by glycine cleavage system P protein (glycine dehydrogenase) subunit 1: gcvPA (V1497_11905).
2) [Protein]-S8-aminomethyldihydrolipoyllysine + Tetrahydrofolate <=> Dihydrolipoylprotein + 5,10-Methylenetetrahydrofolate + Ammonia (R04125, EC 2.1.2.10). Catalysed by glycine cleavage system T protein (aminomethyltransferase): gcvT (V1497_11910).
3) Dihydrolipoylprotein <=> Lipoylprotein. Dihydrolipoylprotein + NAD+ <=> Lipoylprotein + NADH + H+ (R03815, EC 1.8.1.4). Catalysed by dihydrolipoyl dehydrogenase: lpdA.
4) From the substrate of step 2: Glycine + Tetrahydrofolate <=> Ammonia + 5,10-Methylenetetrahydrofolate. Glycine + Tetrahydrofolate + NAD+ <=> 5,10-Methylenetetrahydrofolate + Ammonia + CO2 + NADH + H+ (R01221, EC 1.4.1.27). Catalysed by glycine cleavage system P protein (glycine dehydrogenase) subunit 1: gcvPA; dihydrolipoyl dehydrogenase: lpdA; glycine cleavage system T protein (aminomethyltransferase): gcvT; glycine cleavage system H protein: gcvH (V1497_15475).

Molybdenum cofactor biosynthesis, GTP => molybdenum cofactor (module M00880, partly present)
1) GTP <=> (8S)-3',8-Cyclo-7,8-dihydroguanosine 5'-triphosphate. GTP + S-Adenosyl-L-methionine + Reduced acceptor <=> (8S)-3',8-Cyclo-7,8-dihydroguanosine 5'-triphosphate + 5'-Deoxyadenosine + L-Methionine + Acceptor (R09394, EC 4.1.99.22). Catalysed by GTP 3',8-cyclase: moaA (V1497_14705).
2) (8S)-3',8-Cyclo-7,8-dihydroguanosine 5'-triphosphate <=> Precursor Z. (8S)-3',8-Cyclo-7,8-dihydroguanosine 5'-triphosphate + H2O <=> Precursor Z + Diphosphate (R11372, EC 4.6.1.17). Catalysed by cyclic pyranopterin monophosphate synthase: moaC (V1497_01685).
3) Precursor Z <=> Molybdopterin. Precursor Z + 2 Thiocarboxy-[sulfur-carrier protein] <=> Molybdopterin + 2 Sulfur-carrier protein (R09395, EC 2.8.1.12). Catalysed by molybdopterin synthase catalytic subunit: V1497_06865.
4) Molybdopterin <=> Adenylated molybdopterin. ATP + Molybdopterin <=> Diphosphate + Adenylated molybdopterin (R09726, EC 2.7.7.75). Catalysed by molybdopterin adenylyltransferase: V1497_13985.
5) Adenylated molybdopterin <=> Molybdoenzyme molybdenum cofactor. Reaction R09735.

Ornithine-ammonia cycle (module M00978, partly present)
1) Ammonia <=> L-Glutamine. ATP + L-Glutamate + Ammonia <=> ADP + Orthophosphate + L-Glutamine (R00253, EC 6.3.1.2). Catalysed by glutamine synthetase: glnA (V1497_08790).
2) L-Glutamine <=> Carbamoyl phosphate. 2 ATP + L-Glutamine + HCO3- + H2O <=> 2 ADP + Orthophosphate + L-Glutamate + Carbamoyl phosphate (R00575, EC 6.3.5.5). Catalysed by carbamoyl-phosphate synthase large subunit: carB (V1497_07940).
3) Carbamoyl phosphate <=> L-Citrulline. Carbamoyl phosphate + L-Ornithine <=> Orthophosphate + L-Citrulline (R01398, EC 2.1.3.3). Catalysed by ornithine carbamoyltransferase: argF (V1497_05580).
4) L-Citrulline <=> N-(L-Arginino)succinate. Reaction R01954.
5) N-(L-Arginino)succinate <=> L-Arginine. N-(L-Arginino)succinate <=> Fumarate + L-Arginine (R01086, EC 4.3.2.1). Catalysed by argininosuccinate lyase: argH (V1497_01170), argH (V1497_16940).
6) L-Arginine <=> CO2 + Ammonia. Reaction R13308.

Guanine ribonucleotide biosynthesis, IMP => GDP,GTP (module M00050, partly present)
1) IMP <=> Xanthosine 5'-phosphate. Reaction R01130.
2) Xanthosine 5'-phosphate <=> GMP. ATP + Xanthosine 5'-phosphate + Ammonia <=> AMP + Diphosphate + GMP (R01230, EC 6.3.5.2). Catalysed by GMP synthase (glutamine-hydrolysing): guaA (V1497_01785). Alternatively: ATP + Xanthosine 5'-phosphate + L-Glutamine + H2O <=> AMP + Diphosphate + GMP + L-Glutamate (R01231, EC 6.3.5.2). Catalysed by GMP synthase (glutamine-hydrolysing): guaA.
3) GMP <=> GDP. Reaction R00332.
4) GDP <=> GTP. ATP + GDP <=> ADP + GTP (R00330, EC 2.7.4.6). Catalysed by nucleoside-diphosphate kinase: ndk.

Pyrimidine ribonucleotide biosynthesis, UMP => UDP/UTP,CDP/CTP (module M00052, partly present)
1) UMP <=> UDP. ATP + UMP <=> ADP + UDP (R00158, EC 2.7.4.22). Catalysed by uridylate kinase: pyrH (V1497_08430).
2) UDP <=> UTP. ATP + UDP <=> ADP + UTP (R00156, EC 2.7.4.6). Catalysed by nucleoside-diphosphate kinase: ndk.
3) UTP <=> CTP. Reaction R00571 or R00573.
4) CTP <=> CDP. ATP + CDP <=> ADP + CTP (R00570, EC 2.7.4.6). Catalysed by nucleoside-diphosphate kinase: ndk.

Polyamine biosynthesis, arginine => agmatine => putrescine => spermidine (module M00133, partly present)
1) L-Arginine <=> Agmatine. Reaction R00566.
2) Agmatine <=> Putrescine. Agmatine + H2O <=> Putrescine + Urea (R01157, EC 3.5.3.11). Catalysed by agmatinase: speB (V1497_17915).
3) New starting compound: S-Adenosyl-L-methionine <=> S-Adenosylmethioninamine. S-Adenosyl-L-methionine + H+ <=> S-Adenosylmethioninamine + CO2 (R00178, EC 4.1.1.50). Catalysed by S-adenosylmethionine decarboxylase: speD (V1497_13815).
4) S-Adenosylmethioninamine + Putrescine <=> Spermidine. S-Adenosylmethioninamine + Putrescine <=> 5'-Methylthioadenosine + Spermidine (R01920, EC 2.5.1.16). Catalysed by spermidine synthase: speE (V1497_17920).

C1-unit interconversion, prokaryotes (module M00140, partly present)
1) Tetrahydrofolate <=> 5,10-Methylenetetrahydrofolate. 5,10-Methylenetetrahydrofolate + Glycine + H2O <=> Tetrahydrofolate + L-Serine (R00945, EC 2.1.2.1). Catalysed by glycine hydroxymethyltransferase: glyA (V1497_17710).
2) 5,10-Methylenetetrahydrofolate <=> 5,10-Methenyltetrahydrofolate. 5,10-Methylenetetrahydrofolate + NADP+ <=> 5,10-Methenyltetrahydrofolate + NADPH (R01220, EC 1.5.1.5). Catalysed by methylenetetrahydrofolate dehydrogenase (NADP+) / methenyltetrahydrofolate cyclohydrolase: folD (V1497_11730).
3) 5,10-Methenyltetrahydrofolate <=> 10-Formyltetrahydrofolate. 5,10-Methenyltetrahydrofolate + H2O <=> 10-Formyltetrahydrofolate + H+ (R01655, EC 3.5.4.9). Catalysed by methylenetetrahydrofolate dehydrogenase (NADP+) / methenyltetrahydrofolate cyclohydrolase: folD.
4) 10-Formyltetrahydrofolate <=> Tetrahydrofolate. Reaction R00943.

Isoleucine biosynthesis, pyruvate => 2-oxobutanoate (module M00535, partly present)
1) Pyruvate <=> (R)-2-Methylmalate. Reaction R07399.
2) (R)-2-Methylmalate <=> 2-Methylmaleate. (R)-2-Methylmalate <=> 2-Methylmaleate + H2O (R03896, EC 4.2.1.35). Catalysed by 3-isopropylmalate/(R)-2-methylmalate dehydratase large subunit: leuC; 3-isopropylmalate/(R)-2-methylmalate dehydratase small subunit: leuD.
3) 2-Methylmaleate <=> D-erythro-3-Methylmalate. 2-Methylmaleate + H2O <=> D-erythro-3-Methylmalate (R03898, EC 4.2.1.35). Catalysed by 3-isopropylmalate/(R)-2-methylmalate dehydratase large subunit: leuC; 3-isopropylmalate/(R)-2-methylmalate dehydratase small subunit: leuD.
4) D-erythro-3-Methylmalate <=> 2-Oxobutanoate. 2-Oxobutanoate + CO2 + NADH + H+ <=> D-erythro-3-Methylmalate + NAD+ (R00994, EC 1.1.1.85). Catalysed by 3-isopropylmalate dehydrogenase: leuB.

Serine biosynthesis, glycerate-3P => serine (module M00020, partly present)
1) 3-Phospho-D-glycerate <=> 3-Phosphonooxypyruvate. 3-Phospho-D-glycerate + NAD+ <=> 3-Phosphonooxypyruvate + NADH + H+ (R01513, EC 1.1.1.95). Catalysed by D-3-phosphoglycerate dehydrogenase / 2-oxoglutarate reductase: serA (V1497_11030).
2) 3-Phosphonooxypyruvate <=> O-Phospho-L-serine. O-Phospho-L-serine + 2-Oxoglutarate <=> 3-Phosphonooxypyruvate + L-Glutamate (R04173, EC 2.6.1.52). Catalysed by phosphoserine aminotransferase: serC (V1497_03550).
3) O-Phospho-L-serine <=> L-Serine. Reaction R00582.

CMP-KDO biosynthesis, ribulose-5P => CMP-KDO (module M00063, partly present)
1) D-Ribulose 5-phosphate <=> D-Arabinose 5-phosphate. Reaction R01530.
2) D-Arabinose 5-phosphate <=> 3-Deoxy-D-manno-octulosonate 8-phosphate. 3-Deoxy-D-manno-octulosonate 8-phosphate + Orthophosphate <=> Phosphoenolpyruvate + D-Arabinose 5-phosphate + H2O (R03254, EC 2.5.1.55). Catalysed by 2-dehydro-3-deoxyphosphooctonate aldolase (KDO 8-P synthase): kdsA (V1497_17060).
3) 3-Deoxy-D-manno-octulosonate 8-phosphate <=> 3-Deoxy-D-manno-octulosonate. 3-Deoxy-D-manno-octulosonate 8-phosphate + H2O <=> 3-Deoxy-D-manno-octulosonate + Orthophosphate (R03350, EC 3.1.3.45). Catalysed by 3-deoxy-D-manno-octulosonate 8-phosphate phosphatase (KDO 8-P phosphatase): V1497_17050.
4) 3-Deoxy-D-manno-octulosonate <=> CMP-3-deoxy-D-manno-octulosonate. Reaction R03351.

Lipoic acid biosynthesis, plants and bacteria, octanoyl-ACP => dihydrolipoyl-E2/H (module M00881, partly present)
1) Octanoyl-[acp] <=> [Lipoyl-carrier protein E2]-N6-octanoyl-L-lysine. Reaction R12427.
2) [Lipoyl-carrier protein E2]-N6-octanoyl-L-lysine <=> Enzyme N6-(dihydrolipoyl)lysine. [Lipoyl-carrier protein E2]-N6-octanoyl-L-lysine + [Fe-S] cluster scaffold protein carrying a [4Fe-4S]2+ cluster + 2 S-Adenosyl-L-methionine + 2 Reduced [2Fe-2S] ferredoxin + 8 H+ <=> Enzyme N6-(dihydrolipoyl)lysine + [Fe-S] cluster scaffold protein + 2 Hydrogen sulfide + 4 Fe2+ + 2 L-Methionine + 2 5'-Deoxyadenosine + 2 Oxidized [2Fe-2S] ferredoxin (R12423, EC 2.8.1.8). Catalysed by lipoyl synthase: lipA (V1497_15330).
3) From the substrate of step 1: Octanoyl-[acp] <=> [Glycine cleavage system H]-N6-octanoyl-L-lysine. Reaction R12428.
4) [Glycine cleavage system H]-N6-octanoyl-L-lysine <=> Dihydrolipoylprotein. [Glycine cleavage system H]-N6-octanoyl-L-lysine + [Fe-S] cluster scaffold protein carrying a [4Fe-4S]2+ cluster + 2 S-Adenosyl-L-methionine + 2 Reduced [2Fe-2S] ferredoxin + 8 H+ <=> Dihydrolipoylprotein + [Fe-S] cluster scaffold protein + 2 Hydrogen sulfide + 4 Fe2+ + 2 L-Methionine + 2 5'-Deoxyadenosine + 2 Oxidized [2Fe-2S] ferredoxin (R12424, EC 2.8.1.8). Catalysed by lipoyl synthase: lipA.

Further reactions
  Palmitoyl-CoA <=> trans-Hexadec-2-enoyl-CoA. Palmitoyl-CoA + FAD <=> trans-Hexadec-2-enoyl-CoA + FADH2 (R01279, EC 1.3.8.8). Catalysed by long-chain-acyl-CoA dehydrogenase: V1497_14885.
  Tetradecanoyl-CoA <=> trans-Tetradec-2-enoyl-CoA. Tetradecanoyl-CoA + FAD <=> trans-Tetradec-2-enoyl-CoA + FADH2 (R03990, EC 1.3.8.8). Catalysed by long-chain-acyl-CoA dehydrogenase: V1497_14885.
  Lauroyl-CoA <=> 2-trans-Dodecenoyl-CoA. Lauroyl-CoA + FAD <=> 2-trans-Dodecenoyl-CoA + FADH2 (R03857, EC 1.3.8.8). Catalysed by long-chain-acyl-CoA dehydrogenase: V1497_14885.
  Decanoyl-CoA <=> trans-Dec-2-enoyl-CoA. Decanoyl-CoA + FAD <=> trans-Dec-2-enoyl-CoA + FADH2 (R04754, EC 1.3.8.8). Catalysed by long-chain-acyl-CoA dehydrogenase: V1497_14885.
  Octanoyl-CoA <=> trans-Oct-2-enoyl-CoA. Octanoyl-CoA + FAD <=> trans-Oct-2-enoyl-CoA + FADH2 (R03777, EC 1.3.8.8). Catalysed by long-chain-acyl-CoA dehydrogenase: V1497_14885.
